One subsystem of EMBL GEMs Bacillus cereus ATCC 14579, a genome-scale metabolic model of Bacillus cereus ATCC 14579: 17 reactions and 14 genes.
The model file names no subsystems; reactions are grouped by the subsystem or pathway that their identifiers have in BiGG, VMH, KEGG or MetaCyc, so a group may be only a fragment of its pathway.

1. 1 2 dihydroxy 3 keto 5 methylthiopentene dioxygenase  2 keto 4 methylthiobutyrate
   O2 + 1 2 dihydroxy 3 keto 5 methylthiopentene -> Formate + 2-keto-4-methylthiobutyrate  (cytosol)
   Genes: NP_833757.1

2. Homoserine O trans acetylase, EC 2.3.1.31
   Acetyl-CoA + L-Homoserine <-> CoA + O Acetyl L homoserine  (cytosol)
   Genes: NP_834434.1 or NP_835066.1

3. O acetylhomoserine  thiol  lyase, EC 2.5.1.49
   Hydrogen sulfide + O Acetyl L homoserine -> Acetate + H+ + L-Homocysteine  (cytosol)
   Genes: NP_835067.1

4. Cystathionine beta synthase, EC 4.2.1.22
   L-Homocysteine + L-Serine -> L-Cystathionine + H2O  (cytosol)

5. Cystathionine g lyase, EC 4.4.1.1
   L-Cystathionine + H2O -> 2-Oxobutanoate + L-Cysteine + Ammonium  (cytosol)
   Genes: NP_834360.1

6. Cystathionine b-lyase, EC 4.4.1.8
   L-Cystathionine + H2O -> L-Homocysteine + Ammonium + Pyruvate  (cytosol)
   Genes: NP_834579.1

7. Methionine synthase, EC 2.1.1.13
   5-Methyltetrahydrofolate + L-Homocysteine -> H+ + L-Methionine + 5,6,7,8-Tetrahydrofolate  (cytosol)
   Genes: NP_833722.1 or NP_833964.1

8. Methionine adenosyltransferase, EC 2.5.1.6
   ATP + H2O + L-Methionine -> S-Adenosyl-L-methionine + Phosphate + Diphosphate  (cytosol)
   Genes: NP_834465.1

9. Cytosine 5 methyltransferase, EC 2.1.1.37
   S-Adenosyl-L-methionine + Cytosine <-> S-Adenosyl-L-homocysteine + H+ + 5-Methylcytosine  (cytosol)
   Genes: NP_830727.1

10. S-adenosylhomocysteine nucleosidase, EC 3.2.2.9
   S-Adenosyl-L-homocysteine + H2O -> Adenine + S-Ribosyl-L-homocysteine  (cytosol)
   Genes: NP_832262.1 or NP_834080.1

11. S-ribosylhomocysteine cleavage enzyme, EC 4.4.1.21
   S-Ribosyl-L-homocysteine -> 4,5-dihydroxy-2,3-pentanedione + L-Homocysteine  (cytosol)
   Genes: NP_834491.1

12. 4,5-dihydroxy-2,3-pentanedione cyclization (spontaneous)
   4,5-dihydroxy-2,3-pentanedione -> H2O + 4-hydroxy-5-methyl-3(2H)-furanone  (cytosol)
   Genes: none (spontaneous)

13. METS, EC 2.1.1.13
   5-Methyltetrahydrofolate + L-Homocysteine -> L-Methionine + 5,6,7,8-Tetrahydrofolate  (cytosol)
   Genes: NP_833964.1

14. Methionine g lyase, EC 4.4.1.11
   H2O + L-Methionine -> 2-Oxobutanoate + Ammonium + Methanethiol  (cytosol)
   Genes: NP_834360.1

15. Homoserine O-succinyltransferase, EC 2.3.1.46
   L-Homoserine + Succinyl-CoA -> CoA + O-Succinyl-L-homoserine  (cytosol)
   Genes: NP_835066.1

16. O succinylhomoserine lyase  H2S, EC 2.5.1.-, 2.5.1.48
   Hydrogen sulfide + O-Succinyl-L-homoserine -> L-Homocysteine + Succinate  (cytosol)
   Genes: NP_833967.1

17. O succinylhomoserine lyase  elimination   reversible, EC 4.2.99.9
   H2O + O-Succinyl-L-homoserine -> 2-Oxobutanoate + H+ + Ammonium + Succinate  (cytosol)
   Genes: NP_833967.1

Genes: NP_832262.1, NP_834080.1, NP_835067.1, NP_834360.1, NP_834579.1, NP_830727.1, NP_833757.1, NP_834434.1, NP_835066.1, NP_834465.1, NP_833722.1, NP_833964.1, NP_834491.1, NP_833967.1

Subsystem: Methionine Metabolism